One carbon pool by folate in Enterococcus faecium Aus0004
Subsystem of 1155766.14 (emmamglass/PATHGENN), a genome-scale metabolic model of Enterococcus faecium Aus0004. It holds 12 reactions and 15 genes.
The model file names no subsystems; reactions are grouped by the subsystem or pathway that their identifiers have in BiGG, VMH, KEGG or MetaCyc, so a group may be only a fragment of its pathway.
Identifiers like lpil:LIP_0154 are KEGG genes, often of other species, which seem to stand in for this genome's matching genes.

1. 5-Formyltetrahydrofolate Cyclo-Ligase, EC 6.3.3.2
   5-Formyltetrahydrofolate + ATP -> 5-10-Methenyltetrahydrofolate + ADP + Phosphate  (cytosol)
   Genes: lpil:LIP_0154 or rum:CK1_06990 or lcn:C270_04450 or efc:EFAU004_01752

2. Methenyltetrahydrofolate Cyclohydrolase, EC 3.5.4.9
   H+ + 10-Formyltetrahydrofolate <-> H2O + 5-10-Methenyltetrahydrofolate  (cytosol)
   Genes: efc:EFAU004_00752

3. Methylenetetrahydrofolate Dehydrogenase (Nadp+), EC 1.5.1.5
   NADPH + 5-10-Methenyltetrahydrofolate <-> NADP + 5-10-Methylenetetrahydrofolate  (cytosol)
   Genes: efc:EFAU004_00752

4. N2-Formyl-N1-(5-phospho-D-ribosyl)glycinamide formyltransferase, EC 2.1.2.2
   2 H+ + Tetrahydrofolate + N-Formyl-GAR <-> GAR + H2O + 5-10-Methenyltetrahydrofolate  (cytosol)
   Genes: efc:EFAU004_01106

5. 5,6,7,8-Tetrahydrofolate:Nadp+ Oxidoreductase, EC 1.5.1.3
   Folate + 2 NADPH + 2 H+ <-> 2 NADP + Tetrahydrofolate  (cytosol)
   Genes: efc:EFAU004_01193 or tmm:Tmari_1650 or efc:EFAU004_01757 or suw:SATW20_04710

6. 5,6,7,8-tetrahydrofolate:NADP+ oxidoreductase, EC 1.5.1.3
   NADP + Tetrahydrofolate <-> NADPH + H+ + Dihydrofolate  (cytosol)
   Genes: efc:EFAU004_01193 or tmm:Tmari_1650 or efc:EFAU004_01757 or suw:SATW20_04710

7. Dihydrofolate:NAD+ oxidoreductase, EC 1.5.1.3
   Dihydrofolate + NAD <-> NADH + H+ + Folate  (cytosol)
   Genes: efc:EFAU004_01193 or tmm:Tmari_1650 or efc:EFAU004_01757 or suw:SATW20_04710

8. 5,6,7,8-Tetrahydrofolate:NAD+ oxidoreductase, EC 1.5.1.3
   2 NAD + Tetrahydrofolate <-> 2 NADH + 2 H+ + Folate  (cytosol)
   Genes: efc:EFAU004_01193 or tmm:Tmari_1650 or efc:EFAU004_01757 or suw:SATW20_04710

9. Dihydrofolate:NADP+ oxidoreductase, EC 1.5.1.3
   NADP + Dihydrofolate <-> NADPH + H+ + Folate  (cytosol)
   Genes: efc:EFAU004_01193 or tmm:Tmari_1650 or efc:EFAU004_01757 or suw:SATW20_04710

10. 5,6,7,8-Tetrahydrofolate:NAD+ oxidoreductase, EC 1.5.1.3
   NADH + H+ + Dihydrofolate <-> NAD + Tetrahydrofolate  (cytosol)
   Genes: efc:EFAU004_01193 or tmm:Tmari_1650 or efc:EFAU004_01757 or suw:SATW20_04710

11. 10-Formyltetrahydrofolate:L-methionyl-tRNA N-formyltransferase, EC 2.1.2.9
   L-Methionyl-tRNA + 10-Formyltetrahydrofolate <-> N-Formylmethionyl-tRNA + H+ + Tetrahydrofolate  (cytosol)
   Genes: efc:EFAU004_02621 or eat:EAT1b_2867 or exm:U719_10860

12. Formate--Tetrahydrofolate Ligase, EC 6.3.4.3
   ATP + Formate + Tetrahydrofolate <-> ADP + Phosphate + 10-Formyltetrahydrofolate  (cytosol)
   Genes: efc:EFAU004_00976 or asac:ATHSA_0965

Genes: efc:EFAU004_01193, tmm:Tmari_1650, efc:EFAU004_01757, suw:SATW20_04710, efc:EFAU004_02621, eat:EAT1b_2867, exm:U719_10860, lpil:LIP_0154, rum:CK1_06990, lcn:C270_04450, efc:EFAU004_01752, efc:EFAU004_00752, efc:EFAU004_01106, efc:EFAU004_00976, asac:ATHSA_0965